Nucleotide Metabolism in Bifidobacterium gallicum DSM 20093 LMG 11596
Subsystem of EMBL GEMs Bifidobacterium gallicum DSM 20093 LMG 11596, a genome-scale metabolic model of Bifidobacterium gallicum DSM 20093 LMG 11596. It holds 4 reactions and 3 genes.
The model file names no subsystems; reactions are grouped by the subsystem or pathway that their identifiers have in BiGG, VMH, KEGG or MetaCyc, so a group may be only a fragment of its pathway.

1. Adenylate kinase (Inorganic triphosphate) (ADK2), EC 2.7.4.3
   AMP + Inorganic triphosphate <-> ADP + Diphosphate  (cytosol)
   Genes: WP_044084596.1

2. CMP deaminase (CMPDAi), EC 3.5.4.12
   CMP + H+ + H2O -> Ammonium + UMP  (cytosol)

3. CTP synthase  NH3 (CTPS1), EC 6.3.4.2
   ATP + Ammonium + UTP -> ADP + CTP + 2 H+ + Phosphate  (cytosol)
   Genes: WP_044084982.1

4. 5-Methylcytosine aminohydrolase (MCSNAH), EC 3.5.4.1
   H+ + H2O + 5-Methylcytosine <-> Ammonium + Thymine  (cytosol)
   Genes: WP_006295689.1

Genes: WP_044084596.1, WP_044084982.1, WP_006295689.1